Pathway: Nitrotoluene degradation - Citrobacter sp. FDAARGOS_156
KEGG pathway cif00633
Organism: Citrobacter sp. FDAARGOS_156 (Prokaryotes > Bacteria > Enterobacteria > Citrobacter)
Projected from a reference pathway through KEGG orthologs, so not all of it need apply to this organism.
Class: Metabolism > Xenobiotics biodegradation and metabolism

Reactions
* Trinitrotoluene => 4-Hydroxylamino-2,6-dinitrotoluene. Trinitrotoluene + 2 NADPH + 2 H+ <=> 4-Hydroxylamino-2,6-dinitrotoluene + 2 NADP+ + H2O (R08014, EC 1.-.-.-). Catalysed by nitroreductase: AL515_08875; nitroreductase / dihydropteridine reductase: AL515_07485; N-ethylmaleimide reductase: AL515_11530.
* 2,4-Diamino-6-nitrotoluene <=> 2,4-Diamino-6-hydroxylaminotoluene (R08034, EC 1.12.99.6). Catalysed by hydrogenase large subunit: AL515_19610; hydrogenase small subunit: AL515_19625.
* Trinitrotoluene => 4-Hydroxylamino-2,6-dinitrotoluene. Trinitrotoluene + 2 NADH + 2 H+ <=> 4-Hydroxylamino-2,6-dinitrotoluene + 2 NAD+ + H2O (R08017, EC 1.-.-.-). Catalysed by nitroreductase: AL515_08875; nitroreductase / dihydropteridine reductase: AL515_07485; N-ethylmaleimide reductase: AL515_11530.
* Trinitrotoluene => 2-Hydroxylamino-4,6-dinitrotoluene. Trinitrotoluene + 2 NADH + 2 H+ <=> 2-Hydroxylamino-4,6-dinitrotoluene + 2 NAD+ + H2O (R08042, EC 1.-.-.-). Catalysed by nitroreductase: AL515_08875; nitroreductase / dihydropteridine reductase: AL515_07485; N-ethylmaleimide reductase: AL515_11530.
